Path2Models BMID000000142638: Thiamine metabolism
Organism: Mycobacterium tuberculosis (strain CCDC5079)
9 reactions and 9 genes.
The model assigns no subsystems; reactions are grouped by the KEGG pathway of their KEGG reaction, so a group may be only a fragment of its pathway. Arrows are two-way because the pipeline did not curate directions.

- 2-iminoacetate <-> glycine in the intracellular. glycine oxidase (EC 1.4.3.19), encoded by CCDC5079_0389.
- L-cysteine zwitterion + [Enzyme]-cysteine <-> L-alanine zwitterion + [Enzyme]-S-sulfanylcysteine in the intracellular. L-cysteine:[ThiI] sulfurtransferase (EC 2.8.1.7), encoded by CCDC5079_1360 or CCDC5079_2781.
- 2-Methyl-4-amino-5-hydroxymethylpyrimidine diphosphate + ADP <-> ATP + 4-amino-2-methyl-5-phosphonatomethylpyrimidine(2-) in the intracellular. ATP:4-amino-2-methyl-5-phosphomethylpyrimidine phosphotransferase (EC 2.7.4.7), encoded by CCDC5079_0395.
- H(+) + ADP + 4-amino-2-methyl-5-phosphonatomethylpyrimidine(2-) <-> ATP + 4-amino-5-hydroxymethyl-2-methylpyrimidine in the intracellular. ATP:4-amino-5-hydroxymethyl-2-methylpyrimidine 5-phosphotransferase (EC 2.7.1.49), encoded by CCDC5079_0395.
- 4-amino-5-hydroxymethyl-2-methylpyrimidine <-> 5-amino-1-(5-phosphonato-D-ribosyl)imidazol-3-ium in the intracellular. R03472, encoded by CCDC5079_0396.
- H(+) + 2-Methyl-4-amino-5-hydroxymethylpyrimidine diphosphate + 4-methyl-5-(2-phosphonatooxyethyl)thiazole(2-) <-> diphosphate(3-) + thiamine(1+) monophosphate(2-) in the intracellular. 2-methyl-4-amino-5-hydroxymethylpyrimidine-diphosphate:4-methyl-5-(2-phosphoethyl)-thiazole 2-methyl-4-aminopyridine-5-methenyltransferase (EC 2.5.1.3), encoded by CCDC5079_0388.
- ATP + thiamine(1+) monophosphate(2-) <-> ADP + Thiamine diphosphate in the intracellular. ATP:thiamin-phosphate phosphotransferase (EC 2.7.4.16), encoded by CCDC5079_2733.
- H2O + Thiamine diphosphate <-> H(+) + thiamine(1+) monophosphate(2-) + phosphate in the intracellular. Thiamin diphosphate phosphohydrolase (EC 3.6.1.15), encoded by CCDC5079_2733.
- H(+) + pyruvate + D-glyceraldehyde 3-phosphate <-> CO(2) + 1-deoxy-D-xylulose 5-phosphate(2-) in the intracellular. 1-Deoxy-D-xylulose-5-phosphate pyruvate-lyase (carboxylating) (EC 2.2.1.7), encoded by CCDC5079_2465 or CCDC5079_3125.

Genes: CCDC5079_2733, CCDC5079_0389, CCDC5079_1360, CCDC5079_2781, CCDC5079_0396, CCDC5079_0395, CCDC5079_0388, CCDC5079_2465, CCDC5079_3125